Exchange and demand reactions in Lactobacillus iners
Subsystem of 147802.91 (emmamglass/ProbioticsAndWomensHealth), a genome-scale metabolic model of Lactobacillus iners. It holds 49 reactions.

Boundary reactions, extracellular, both ways: L-Histidine; Cl-; L-Tyrosine; Riboflavin; K+; L-Proline; Fe2+; Deoxycytidine; D-Ribose; PAN; L-Valine; Pyridoxol; L-Methionine; Na+; Deoxyadenosine; L-Alanine; Mn2+; Co2+; Sulfate; Thiamin; Citrulline; Phosphate; L-Leucine; L-Phenylalanine; Ca2+; L-Cysteine; Nicotinamide; Oxalate; Mg; XAN; Nitrate; Folate; BIOT; L-Tryptophan; Nitrite; H+; H2O; L-Arginine; L-Asparagine; L-Aspartate; L-Glutamine; L-Glutamate; Glycine; L-Isoleucine; L-Lysine; L-Serine; L-Threonine; D-Glucose.

Boundary reactions, cytosol, leaves the system: Biomass.